One subsystem of Rhodosporidium toruloides-GEM_v1.3.0 (ranaabarghout/kinGEMs), a genome-scale metabolic model of Rhodotorula toruloides NP11: 7 reactions and 8 genes.
The model file names no subsystems; reactions are grouped by the subsystem or pathway that their identifiers have in BiGG, VMH, KEGG or MetaCyc, so a group may be only a fragment of its pathway.

- acetyl-CoA + ATP + bicarbonate -> ADP + H+ + malonyl-CoA + phosphate in the mitochondrion. acetyl-Coa carboxylase (EC 6.3.4.14, 6.4.1.2), encoded by RHTO_02004. Included by getModelFromHomology
- acetyl-CoA + ATP + bicarbonate -> ADP + H+ + malonyl-CoA + phosphate in the cytoplasm. acetyl-CoA carboxylase, reaction (EC 6.3.4.14), encoded by RHTO_02161 and RHTO_02004. Identified from homology to Yarrowia lipolytica
- acetyl-CoA + 21 H+ + 7 malonyl-CoA + 14 NADPH -> 7 CO2 + 7 CoA + 7 H2O + 14 NADP(+) + palmitoyl-CoA in the cytoplasm. fatty-acyl-CoA synthase (n-C16:0CoA) (EC 2.3.1.86), encoded by RHTO_02032 and RHTO_02139. Included by getModelFromHomology
- acetyl-CoA + 24 H+ + 8 malonyl-CoA + 16 NADPH -> 8 CO2 + 8 CoA + 8 H2O + 16 NADP(+) + stearoyl-CoA in the cytoplasm. fatty-acyl-CoA synthase (n-C18:0CoA) (EC 2.3.1.86), encoded by RHTO_02032 and RHTO_02139. Included by getModelFromHomology
- CoA + ATP + palmitate -> palmitoyl-CoA + AMP + diphosphate in the endoplasmic reticulum membrane. fatty-acid--CoA ligase (palmitate), endoplasmic reticulum membrane, encoded by RHTO_00058 or RHTO_04350.
- CoA + ATP + palmitate -> diphosphate + AMP + palmitoyl-CoA in the lipid particle. fatty-acid--CoA ligase (palmitate), lipid particle, encoded by RHTO_00058 or RHTO_04350.
- ATP + CoA + palmitate -> AMP + diphosphate + palmitoyl-CoA in the peroxisome. fatty-acid--CoA ligase (palmitate), peroxisome, encoded by RHTO_04941 or RHTO_04957.

Genes: RHTO_02004, RHTO_02161, RHTO_02032, RHTO_02139, RHTO_00058, RHTO_04350, RHTO_04941, RHTO_04957

Subsystem: Fatty acid biosynthesis